NAD metabolism in Streptococcus pneumoniae GA43380
Subsystem of AGORA2 Streptococcus pneumoniae GA43380, a genome-scale metabolic model of Streptococcus pneumoniae GA43380, version 2.01. It holds 11 reactions and 9 genes.

1. NAD Kinase (NADK), EC 2.7.1.23
   ATP + NAD+ → ADP + H+ + NADP+  (cytosol)
   Genes: SPAR78_RS08530

2. NAD kinase (dTTP) (NADK2), EC 2.7.1.23
   dTTP + NAD+ → dTDP + H+ + NADP+  (cytosol)
   Genes: SPAR78_RS08530

3. Nicotinate-Nucleotide Diphosphorylase (Carboxylating) (NNDPR), EC 2.4.2.19
   2 H+ + 5-Phospho-alpha-D-ribose 1-diphosphate + quinolinate(2-) → CO2 + Nicotinate D-ribonucleotide + Diphosphate  (cytosol)
   Genes: 760819.3.1933.peg

4. Nicotinate-Nucleotide Adenylyltransferase (NNATr), EC 2.7.7.1, 2.7.7.18
   ATP + H+ + Nicotinate D-ribonucleotide → Deamino-NAD+ + Diphosphate  (cytosol)
   Genes: 760819.3.1664_4.peg

5. NAD synthase (nh3) (NADS1), EC 6.3.1.5, 6.3.5.1
   ATP + Deamino-NAD+ + Ammonium → AMP + H+ + NAD+ + Diphosphate  (cytosol)
   Genes: 760819.3.1363.peg

6. Nicotinate-nucleotide dimethylbenzimidazole phosphoribosyltransferase (NNDMBRT), EC 2.4.2.21
   5,6-Dimethylbenzimidazole + Nicotinate D-ribonucleotide → N1-(5-Phospho-alpha-D-ribosyl)-5,6-dimethylbenzimidazole + H+ + Nicotinate  (cytosol)

7. NAPRTase (NAPRT), EC 2.4.2.11
   H+ + Nicotinate + 5-Phospho-alpha-D-ribose 1-diphosphate → Nicotinate D-ribonucleotide + Diphosphate  (cytosol)
   Genes: SPAR78_RS09920

8. nucleotide phosphatase (NP1_r), EC 2.4.2.1
   H+ + Nicotinate + alpha-D-Ribose 1-phosphate ⇌ Nicotinate D-ribonucleoside + phosphate  (cytosol)
   Genes: SPAR78_RS07255 or SPAR78_RS07280

9. NADH peroxidase (NPR)
   Hydrogen peroxide + H+ + NADH → 2 H2O + NAD+  (cytosol)
   Genes: SPAR78_RS10130

10. Purine-Nucleoside Phosphorylase (PNP), EC 2.4.2.-, 2.4.2.1
   phosphate + N-Ribosylnicotinamide ⇌ H+ + Nicotinamide + alpha-D-Ribose 1-phosphate  (cytosol)
   Genes: (SPAR78_RS07280 or SPAR78_RS07255) or SPAR78_RS07255

11. nicotinamidase (NNAM), EC 3.5.1.19
   H2O + Nicotinamide → Nicotinate + Ammonium  (cytosol)
   Genes: SPAR78_RS07395